One subsystem of KBase model GCF_001548055.1, a genome-scale metabolic model of Sulfurospirillum cavolei: 20 reactions and 12 genes.
The model file names no subsystems; reactions are grouped by the subsystem or pathway that their identifiers have in BiGG, VMH, KEGG or MetaCyc, so a group may be only a fragment of its pathway.

reaction | equation | compartment | EC | gene rule | PMID
Uroporphyrinogen I carboxy-lyase | 4 H+ + UroporphyrinogenI ⇌ 4 CO2 + CoproporphyrinogenI | cytosol | 4.1.1.37 | UCH003_RS12070 | -
5-aminolevulinate hydro-lyase (adding 5-aminolevulinate and cyclizing; porphobilinogen-forming) | 2 5-Aminolevulinate → 2 H2O + H+ + Porphobilinogen | cytosol | 4.2.1.24 | UCH003_RS11490 | -
porphobilinogen:(4-[2-carboxyethyl]-3-[carboxymethyl]pyrrol-2-yl)methyltransferase (hydrolysing) | H2O + 4 Porphobilinogen → 4 NH3 + Hydroxymethylbilane | cytosol | 2.5.1.61, 4.3.1.8 | UCH003_RS05720 | -
Hydroxymethylbilane hydro-lyase(cyclizing) | Hydroxymethylbilane ⇌ H2O + UroporphyrinogenIII | cytosol | 4.2.1.75 | UCH003_RS10400 | -
Uroporphyrinogen-III carboxy-lyase | 4 H+ + UroporphyrinogenIII ⇌ 4 CO2 + CoproporphyrinogenIII | cytosol | 4.1.1.37 | UCH003_RS12070 | -
coproporphyrinogen-III:S-adenosyl-L-methionine oxidoreductase(decarboxylating) | 2 S-Adenosyl-L-methionine + CoproporphyrinogenIII ⇌ 2 CO2 + 2 L-Methionine + ProtoporphyrinogenIX + 2 5'-Deoxyadenosine | cytosol | 1.3.98.3, 1.3.99.22 | UCH003_RS11475 | -
Coproporphyrinogen:oxygen oxidoreductase(decarboxylating) | O2 + 2 H+ + CoproporphyrinogenIII ⇌ 2 H2O + 2 CO2 + ProtoporphyrinogenIX | cytosol | 1.3.3.3 | UCH003_RS05425 | -
Protoporphyrinogen-IX:oxygen oxidoreductase | 3 O2 + 2 ProtoporphyrinogenIX → 6 H2O + 2 Protoporphyrin | cytosol | 1.3.3.4 | - | -
protoheme ferro-lyase (protoporphyrin-forming) | Protoporphyrin + Fe2+ ⇌ Heme + 2 H+ | cytosol | 4.99.1.1 | UCH003_RS03935 | -
(S)-4-Amino-5-oxopentanoate 4,5-aminomutase | 5-Aminolevulinate ⇌ L-Glutamate1-semialdehyde | cytosol | 5.4.3.8 | UCH003_RS08800 | -
L-glutamate-semialdehyde: NADP+ oxidoreductase(L-glutamyl-tRNA(Glu)-forming) | NADPH + H+ + L-Glutamyl-tRNA-Glu ⇌ NADP + L-Glutamate1-semialdehyde + tRNA-Glu | cytosol | 1.2.1.70 | UCH003_RS05700 | -
L-Glutamate:tRNA(Glu) ligase (AMP-forming) | ATP + L-Glutamate + tRNA-Glu → PPi + AMP + H+ + L-Glutamyl-tRNA-Glu | cytosol | 6.1.1.17, 6.1.1.24 | UCH003_RS00635 | -
S-Adenosyl-L-methionine:uroporphyrin-III C-methyltransferase | 2 H+ + Siroheme ⇌ Sirohydrochlorin + Fe2+ | cytosol | 4.99.1.4 | UCH003_RS00710 | -
S-Adenosyl-L-methionine:uroporphyrin-III C-methyltransferase | NAD + Precorrin 2 → NADH + 2 H+ + Sirohydrochlorin | cytosol | 1.3.1.76 | - | -
ATP:cobinamide Cobeta-adenosyltransferase | ATP + H+ + Cobinamide → Triphosphate + Adenosyl cobinamide | cytosol | 2.5.1.17 | - | -
Adenosyl cobinamide kinase | ATP + Adenosyl cobinamide → ADP + H+ + Adenosyl cobinamide phosphate | cytosol | 2.7.1.156 | - | -
Adenosyl cobinamide phosphate guanyltransferase | GTP + Adenosyl cobinamide phosphate → PPi + H+ + Adenosylcobinamide-GDP | cytosol | 2.7.7.62 | - | -
Adenosylcobalamin 5'-phosphate synthase | alpha-Ribazole + Adenosylcobinamide-GDP → H+ + GMP + Calomide | cytosol | 2.7.8.26 | - | -
Nicotinate-nucleotide:dimethylbenzimidazole phospho-D-ribosyltransferase | Nicotinate ribonucleotide + Dimethylbenzimidazole → H+ + Niacin + alpha-Ribazole 5'-phosphate | cytosol | 2.4.2.21 | - | -
alpha-ribazole 5-phosphate phosphatase | H2O + alpha-Ribazole 5'-phosphate → Phosphate + alpha-Ribazole | cytosol | 3.1.3.73 | UCH003_RS04920 | -

Subsystem: Porphyrin and chlorophyll metabolism